One subsystem of Stanieria-Cyanosphaera (paromita98/RECONSTRUCTION-OF-GENOME-SCALE-METABOLIC-MODEL), a genome-scale metabolic model of Stanieria cyanosphaera: 17 reactions and 1 gene.

1. Acyl-CoA:2-acyl-sn-glycerol-3-phosphate O-acyltransferase, EC 2.3.1.51
   Acyl-CoA + 2-Acyl-sn-glycerol 3-phosphate => H+ + CoA + 1,2-diacyl-sn-glycerol 3-phosphate  (cytosol)
   Genes: NC_019748_1_3437989_3438633

2. 1-tetradecanoyl-sn-glycerol 3-phosphate O-acyltransferase (n-C12:0), EC 2.3.1.51
   H+ + Dodecanoyl-ACP + 1-dodecanoyl-sn-glycerol 3-phosphate => ACP + 1,2-didodecanoyl-sn-glycerol 3-phosphate  (cytosol)
   Genes: NC_019748_1_3437989_3438633

3. 1-tetradecanoyl-sn-glycerol 3-phosphate O-acyltransferase (n-C14:0), EC 2.3.1.51
   H+ + Myristoyl-ACP + 1-tetradecanoyl-sn-glycerol 3-phosphate <=> ACP + 1,2-ditetradecanoyl-sn-glycerol 3-phosphate  (cytosol)
   Genes: NC_019748_1_3437989_3438633

4. 1-tetradec-7-enoyl-sn-glycerol 3-phosphate O-acyltransferase (n-C14:1), EC 2.3.1.51
   Tetradecenoyl-ACP + 1-tetradec-7-enoyl-sn-glycerol 3-phosphate => ACP + 1,2-ditetradec-7-enoyl-sn-glycerol 3-phosphate  (cytosol)
   Genes: NC_019748_1_3437989_3438633

5. 1-hexadecanoyl-sn-glycerol 3-phosphate O-acyltransferase (n-C16:0), EC 2.3.1.51
   Palmitoyl-ACP + 1-hexadecanoyl-sn-glycerol 3-phosphate => ACP + 1,2-dihexadecanoyl-sn-glycerol 3-phosphate  (cytosol)
   Genes: NC_019748_1_3437989_3438633

6. 1-hexadec-7-enoyl-sn-glycerol 3-phosphate O-acyltransferase (n-C16:1), EC 2.3.1.51
   Hexadecenoyl-ACP + 1-hexadec-9-enoyl-sn-glycerol 3-phosphate => ACP + 1,2-dihexadec-9-enoyl-sn-glycerol 3-phosphate  (cytosol)
   Genes: NC_019748_1_3437989_3438633

7. 1-octadecanoyl-sn-glycerol 3-phosphate O-acyltransferase (n-C18:0), EC 2.3.1.51
   H+ + Octadecanoyl-ACP + 1-octadecanoyl-sn-glycerol 3-phosphate => ACP + 1,2-dioctadecanoyl-sn-glycerol 3-phosphate  (cytosol)
   Genes: NC_019748_1_3437989_3438633

8. 1-octadec-7-enoyl-sn-glycerol 3-phosphate O-acyltransferase (n-C18:1), EC 2.3.1.51
   Octadecenoyl-ACP + 1-octadec-11-enoyl-sn-glycerol 3-phosphate => ACP + 1,2-dioctadec-11-enoyl-sn-glycerol 3-phosphate  (cytosol)
   Genes: NC_019748_1_3437989_3438633

9. palmitoyl-1-acylglycerol-3-phosphate O-acyltransferase, EC 2.3.1.51
   Palmitoyl-CoA + 1-hexadecanoyl-sn-glycerol 3-phosphate => CoA + 1,2-dihexadecanoyl-sn-glycerol 3-phosphate  (cytosol)
   Genes: NC_019748_1_3437989_3438633

10. myristoyl-1-acylglycerol-3-phosphate O-acyltransferase, EC 2.3.1.51
   H+ + Myristoyl-CoA + 1-tetradecanoyl-sn-glycerol 3-phosphate => CoA + 1,2-ditetradecanoyl-sn-glycerol 3-phosphate  (cytosol)
   Genes: NC_019748_1_3437989_3438633

11. stearoyl-1-acylglycerol-3-phosphate O-acyltransferase, EC 2.3.1.51
   H+ + strcoa + 1-octadecanoyl-sn-glycerol 3-phosphate => CoA + 1,2-dioctadecanoyl-sn-glycerol 3-phosphate  (cytosol)
   Genes: NC_019748_1_3437989_3438633

12. isoheptadecanoyl-1-acylglycerol-3-phosphate O-acyltransferase, EC 2.3.1.51
   fa11coa + 1-isoheptadecanoyl-sn-glycerol 3-phosphate => H+ + CoA + 1,2-diisoheptadecanoyl-sn-glycerol 3-phosphate  (cytosol)
   Genes: NC_019748_1_3437989_3438633

13. anteisoheptadecanoyl-1-acylglycerol-3-phosphate O-acyltransferase, EC 2.3.1.51
   fa12coa + 1-anteisoheptadecanoyl-sn-glycerol 3-phosphate => H+ + CoA + 1,2-dianteisoheptadecanoyl-sn-glycerol 3-phosphate  (cytosol)
   Genes: NC_019748_1_3437989_3438633

14. isotetradecanoyl-1-acylglycerol-3-phosphate O-acyltransferase, EC 2.3.1.51
   fa1coa + 1-isotetradecanoyl-sn-glycerol 3-phosphate => H+ + CoA + 1,2-diisotetradecanoyl-sn-glycerol 3-phosphate  (cytosol)
   Genes: NC_019748_1_3437989_3438633

15. isopentadecanoyl-1-acylglycerol-3-phosphate O-acyltransferase, EC 2.3.1.51
   fa3coa + 1-isopentadecanoyl-sn-glycerol 3-phosphate => H+ + CoA + 1,2-diisopentadecanoyl-sn-glycerol 3-phosphate  (cytosol)
   Genes: NC_019748_1_3437989_3438633

16. anteisopentadecanoyl-1-acylglycerol-3-phosphate O-acyltransferase, EC 2.3.1.51
   fa4coa + 1-anteisopentadecanoyl-sn-glycerol 3-phosphate => H+ + CoA + 1,2-dianteisopentadecanoyl-sn-glycerol 3-phosphate  (cytosol)
   Genes: NC_019748_1_3437989_3438633

17. isohexadecanoyl-1-acylglycerol-3-phosphate O-acyltransferase, EC 2.3.1.51
   fa6coa + 1-isohexadecanoyl-sn-glycerol 3-phosphate => H+ + CoA + 1,2-diisohexadecanoyl-sn-glycerol 3-phosphate  (cytosol)
   Genes: NC_019748_1_3437989_3438633

Subsystem: stigma estolide biosynthesis